MetaCyc:heme b biosynthesis I (aerobic) in Arabidopsis thaliana
Subsystem of Model Exported from COBRA Toolbox (emilpaulitz/PCM), a genome-scale metabolic model of Arabidopsis thaliana. It holds 4 reactions and 10 genes.

1. protoporphyrinogen-IX:oxygen oxidoreductase (R03222), EC 1.3.3.4
   3 O2, oxygen + Protoporphyrinogen_IX → 3 Hydrogen peroxide + Protoporphyrin  (chloroplast)
   Genes: LOC110884411

2. protoheme ferro-lyase (protoporphyrin-forming) (R00310), EC 4.98.1.1
   Protoporphyrin + Fe2+ ⇌ 2 H+, proton + Heme  (chloroplast)
   Genes: FC1 [At5g26030] or FC2 [At2g30390]

3. uroporphyrinogen III decarboxylase d0 (UPPD_h), EC 4.1.1.37
   4 H+, proton + Uroporphyrinogen_III → 4 CO2, carbon dioxide + Coproporphyrinogen_III  (chloroplast)
   Genes: LOC110904940 or LOC110923153 or lcl_NC_035443.2_prot_XP_022023018.1_1955 or lcl_NC_035443.2_prot_XP_022023019.1_1956 or lcl_NC_035446.2_prot_XP_022006495.1_4263

4. coproporphyrinogen III oxidase d0 (CPPGO_h), EC 1.3.3.3
   O2, oxygen + 2 H+, proton + Coproporphyrinogen_III → 2 H2O, water + 2 CO2, carbon dioxide + Protoporphyrinogen_IX  (chloroplast)
   Genes: LOC110930781 or lcl_NC_035435.2_prot_XP_022029853.1_4414

Genes: LOC110884411, LOC110904940, LOC110923153, lcl_NC_035443.2_prot_XP_022023018.1_1955, lcl_NC_035443.2_prot_XP_022023019.1_1956, lcl_NC_035446.2_prot_XP_022006495.1_4263, LOC110930781, lcl_NC_035435.2_prot_XP_022029853.1_4414, FC1, FC2